# Cardiolipin Biosynthesis CL(i-14:0/a-15:0/18:2(9Z,11Z)/20:0) (SMP0545220)

Organism: Bos taurus
Category: Metabolite Pathway / Metabolic
Propagated by homology from SMP0365075

## Reactions among these elements
1. Dihydroxyacetone phosphate + NADH => Glycerol 3-phosphate + NAD; catalyst: Glycerol-3-phosphate dehydrogenase [NAD(+)], cytoplasmic (GPD1)
2. Isotetradecanoyl-CoA + Glycerol 3-phosphate => Coenzyme A + LysoPA(i-14:0/0:0); catalyst: Glycerol-3-phosphate acyltransferase
3. LysoPA(i-14:0/0:0) + Anteisopentadecanoyl-CoA => PA(i-14:0/a-15:0) + Coenzyme A; catalyst: 1-Acyl-sn-glycerol-3-phosphate acyltransferase epsilon
4. Cytidine triphosphate + PA(i-14:0/a-15:0) => Pyrophosphate + CDP-DG(i-14:0/a-15:0); catalyst: Phosphatidate cytidylyltransferase 2
5. CDP-DG(i-14:0/a-15:0) + Glycerol 3-phosphate => PGP(i-14:0/a-15:0) + Cytidine monophosphate; catalyst: CDP-diacylglycerol--glycerol-3-phosphate 3-phosphatidyltransferase, mitochondrial

## Proteins
Glycerol-3-phosphate dehydrogenase [NAD(+)], cytoplasmic (GPD1, Q5EA88); Glycerol-3-phosphate dehydrogenase [NAD(+)], cytoplasmic (GPD1, Q2HJE6); Phosphatidate cytidylyltransferase 2 (CDS2, A0JNC1); CDP-diacylglycerol--glycerol-3-phosphate 3-phosphatidyltransferase, mitochondrial (PGS1, Q2KJ28); Glycerol-3-phosphate acyltransferase; 1-Acyl-sn-glycerol-3-phosphate acyltransferase epsilon; Phosphatidylglycerophosphatase and protein-tyrosine phosphatase 1; Cardiolipin synthase

## Genes in the diagram
GPAM, AGPAT4, PTPMT1, CRLS1

## Metabolites
Anteisopentadecanoyl-CoA; CDP-DG(i-14:0/a-15:0); Coenzyme A; Cytidine monophosphate; Cytidine triphosphate; Dihydroxyacetone phosphate; Glycerol 3-phosphate; Hydrogen Ion; Isotetradecanoyl-CoA; LysoPA(i-14:0/0:0); NAD; NADH; PA(i-14:0/a-15:0); PG(16:0/16:0); PGP(i-14:0/a-15:0); Phosphate; Pyrophosphate; Water

## Summary
Cardiolipin (CL) is an important component of the inner mitochondrial membrane where it constitutes about 20% of the total lipid composition. It is essential for the optimal function of numerous enzymes that are involved in mitochondrial energy metabolism (Wikipedia). Cardiolipin biosynthesis occurs mainly in the mitochondria, but there also exists an alternative synthesis route for CDP-diacylglycerol that takes place in the endoplasmic reticulum. This second route may supplement this pathway. All membrane-localized enzymes are coloured dark green in the image. First, dihydroxyacetone phosphate (or glycerone phosphate) from glycolysis is used by the cytosolic enzyme glycerol-3-phosphate dehydrogenase [NAD(+)] to synthesize sn-glycerol 3-phosphate. Second, the mitochondrial outer membrane enzyme glycerol-3-phosphate acyltransferase esterifies an acyl-group to the sn-1 position of sn-glycerol 3-phosphate to form 1-acyl-sn-glycerol 3-phosphate (lysophosphatidic acid or LPA). Third, the enzyme 1-acyl-sn-glycerol-3-phosphate acyltransferase converts LPA into phosphatidic acid (PA or 1,2-diacyl-sn-glycerol 3-phosphate) by esterifying an acyl-group to the sn-2 position of the glycerol backbone. PA is then transferred to the inner mitochondrial membrane to continue cardiolipin synthesis. Fourth, magnesium-dependent phosphatidate cytidylyltransferase catalyzes the conversion of PA into CDP-diacylglycerol. Fifth, CDP-diacylglycerol--glycerol-3-phosphate 3-phosphatidyltransferase synthesizes phosphatidylglycerophosphate (PGP). Sixth, phosphatidylglycerophosphatase and protein-tyrosine phosphatase dephosphorylates PGP to form phosphatidylglycerol (PG). Last, cardiolipin synthase catalyzes the synthesis of cardiolipin by transferring a phosphatidyl group from a second CDP-diacylglycerol to PG. It requires a divalent metal cation cofactor.

## References
PMID 16305752, PMID 16276094, PMID 19393038